Organism: Bos taurus
Category: Metabolic
Propagated by homology from PW041670

## Description
A triglyceride (TG, triacylglycerol, TAG, or triacylglyceride) is an ester derived from glycerol and three fatty acids. Triglycerides are the main constituents of body fat in humans and other animals, as well as vegetable fat. They are also present in the blood to enable the bidirectional transference of adipose fat and blood glucose from the liver, and are a major component of human skin oils. (Wikipedia) De novo biosynthesis of triglycerides is also known as the phosphatidic acid pathway, and it is mainly associated with the liver and adipose tissue. All membrane-localized enzymes are coloured dark green in the image. First, dihydroxyacetone phosphate (or glycerone phosphate) from glycolysis is used by the cytosolic enzyme glycerol-3-phosphate dehydrogenase [NAD(+)] to synthesize sn-glycerol 3-phosphate. Second, the mitochondrial outer membrane enzyme glycerol-3-phosphate acyltransferase esterifies an acyl-group to the sn-1 position of sn-glycerol 3-phosphate to form 1-acyl-sn-glycerol 3-phosphate (lysophosphatidic acid or LPA). The next three steps are localized to the endoplasmic reticulum membrane. The enzyme 1-acyl-sn-glycerol-3-phosphate acyltransferase converts LPA into phosphatidic acid (1,2-diacyl-sn-glycerol 3-phosphate) by esterifying an acyl-group to the sn-2 position of the glycerol backbone. Next, magnesium-dependent phosphatidate phosphatase catalyzes the conversion of phosphatidic acid into diacylglycerol. Last, the enzyme diacylglycerol O-acyltransferase synthesizes triacylglycerol from diacylglycerol and a fatty acyl-CoA.

## Reactions among these elements
1. Dihydroxyacetone phosphate + NADH => Glycerol 3-phosphate + NAD; catalyst: Glycerol-3-phosphate dehydrogenase [NAD(+)], cytoplasmic (GPD1)
2. Isoheneicosanoyl-CoA + Glycerol 3-phosphate => Coenzyme A + LysoPA(i-21:0/0:0); catalyst: Glycerol-3-phosphate acyltransferase (GNPAT)
3. LysoPA(i-21:0/0:0) + Tridecanoyl-CoA => Coenzyme A + PA(i-21:0/13:0); catalyst: 1-Acyl-sn-glycerol-3-phosphate acyltransferase (AGPAT1)
4. PA(i-21:0/13:0) + Water => DG(i-21:0/13:0/0:0) + Phosphate; catalyst: Phosphatidate phosphatase
5. DG(i-21:0/13:0/0:0) + Decanoyl-CoA => TG(i-21:0/13:0/10:0) + Coenzyme A; catalyst: Diacylglycerol O-acyltransferase

## Proteins
Glycerol-3-phosphate dehydrogenase [NAD(+)], cytoplasmic (GPD1, Q5EA88)

## Metabolites
Coenzyme A; Decanoyl-CoA; DG(i-21:0/13:0/0:0); Dihydroxyacetone phosphate; Glycerol 3-phosphate; Hydrogen Ion; Isoheneicosanoyl-CoA; LysoPA(i-21:0/0:0); NAD; NADH; PA(i-21:0/13:0); Phosphate; TG(i-21:0/13:0/10:0); Tridecanoyl-CoA; Water

Pathway: De Novo Triacylglycerol Biosynthesis TG(i-21:0/13:0/10:0) (PW166086)